One subsystem of SRR22360825_bin.2 (ParkinsonLab/Chicken_microbiome), a genome-scale metabolic model of an organism or community that the file does not name: 9 reactions and 2 genes.

1. L-Tryptophan:2-oxoglutarate aminotransferase, EC 2.6.1.1, 2.6.1.57, 2.6.1.27
   2-Oxoglutarate + L-Tryptophan <-> L-Glutamate + Indolepyruvate  (cytosol)
   Genes: k141_109646_2943_1786
   KEGG R00684; MetaNetX MNXR104947

2. 5-Hydroxy-L-tryptophan:2-oxoglutarate aminotransferase, EC 2.6.1.1, 2.6.1.57, 2.6.1.27
   2-Oxoglutarate + 5-Hydroxy-L-tryptophan <-> L-Glutamate + 5-Hydroxyindolepyruvate  (cytosol)
   Genes: k141_109646_2943_1786
   MetaNetX MNXR107675

3. Indolelactate:NAD+ oxidoreductase, EC 1.1.1.110, 1.1.1.222
   NAD + Indolelactate <-> H+ + Indolepyruvate + NADH  (cytosol)
   Genes: k141_19720_1999_1037
   KEGG R01971; MetaNetX MNXR107253

4. Phenyllactate:NAD+ oxidoreductase, EC 1.1.1.110, 1.1.1.222
   NAD + PLCT <-> H+ + Phenylpyruvate + NADH  (cytosol)
   Genes: k141_19720_1999_1037
   MetaNetX MNXR106955

5. Phenyllactate:NADP+ oxidoreductase, EC 1.1.1.110, 1.1.1.222
   NADP + PLCT <-> H+ + NADPH + Phenylpyruvate  (cytosol)
   Genes: k141_19720_1999_1037
   MetaNetX MNXR106956

6. 4-hydroxyphenyllactate:NAD+ oxidoreductase, EC 1.1.1.110, 1.1.1.222
   NAD + HPL <-> H+ + NADH + p-hydroxyphenylpyruvate  (cytosol)
   Genes: k141_19720_1999_1037
   KEGG R03336; MetaNetX MNXR94842

7. (R)-3-(4-hydroxyphenyl)lactate:NAD+ 2-oxidoreductase, EC 1.1.1.110, 1.1.1.222
   NAD + (R)-3-(4-Hydroxyphenyl)lactate <-> H+ + NADH + p-hydroxyphenylpyruvate  (cytosol)
   Genes: k141_19720_1999_1037
   KEGG R03337; MetaNetX MNXR108103

8. 4-Hydroxyphenyllactate:NADP+ oxidoreductase, EC 1.1.1.110, 1.1.1.222
   NADP + HPL <-> H+ + NADPH + p-hydroxyphenylpyruvate  (cytosol)
   Genes: k141_19720_1999_1037
   KEGG R03338; MetaNetX MNXR108104

9. (R)-3-(4-hydroxyphenyl)lactate:NADP+ 2-oxidoreductase, EC 1.1.1.110, 1.1.1.222
   NADP + (R)-3-(4-Hydroxyphenyl)lactate <-> H+ + NADPH + p-hydroxyphenylpyruvate  (cytosol)
   Genes: k141_19720_1999_1037
   KEGG R03339; MetaNetX MNXR108105

Subsystem: L-tyrosine degradation V (Stickland reaction)